Ether lipid metabolism in Salmonella enterica subsp. enterica serovar Typhi str. P-stx-12
Subsystem of Path2Models BMID000000141630, a genome-scale metabolic model of Salmonella enterica subsp. enterica serovar Typhi str. P-stx-12. It holds 4 reactions and 1 gene.
The model assigns no subsystems; reactions are grouped by the KEGG pathway of their KEGG reaction, so a group may be only a fragment of its pathway. Arrows are two-way because the pipeline did not curate directions.

reaction | equation | compartment | EC | gene rule | PMID
MNXR47457_i: Plasmanylcholine 2-acylhydrolase | 1-alkyl-sn-glycero-3-phosphocholine + fatty acid anion <=> 2-acyl-1-alkyl-sn-glycero-3-phosphocholine + H2O | intracellular | 3.1.1.4 | STBHUCCB_35290 | -
MNXR7814_i: Acyl-CoA:1-alkyl-sn-glycero-3-phosphocholine O-acyltransferase | 1-alkyl-sn-glycero-3-phosphocholine + acyl-CoA <=> CoA + 2-acyl-1-alkyl-sn-glycero-3-phosphocholine | intracellular | 2.3.1.23, 2.3.1.63 | STBHUCCB_35290 | -
MNXR36416_i: Plasmenylethanolamine 2-acylhydrolase | 1-(alk-1-enyl)-sn-glycero-3-phosphoethanolamine + fatty acid anion <=> 1-(alk-1-enyl)-2-acyl-sn-glycero-3-phosphoethanolamine + H2O | intracellular | 3.1.1.4 | STBHUCCB_35290 | -
MNXR26371_i: Acyl-CoA:1-alkenylglycerophosphoethanolamine O-acyltransferase | CoA + 1-(alk-1-enyl)-2-acyl-sn-glycero-3-phosphoethanolamine <=> acyl-CoA + 1-(alk-1-enyl)-sn-glycero-3-phosphoethanolamine | intracellular | 2.3.1.121 | STBHUCCB_35290 | -